photorespiration II in an organism or community that the file does not name
Subsystem of TRUNC_100 (petemeng/metagenomics-best-practices), a genome-scale metabolic model of an organism or community that the file does not name. It holds 13 reactions and 13 genes.

1. D-Glycerate:NAD+ 2-oxidoreductase (rxn01011_c0), EC 1.1.1.81
   NAD + Glycerate ⇌ H+ + NADH + Hydroxypyruvate  (cytosol)
   Genes: TRUNC_100__k141_17028_12 or TRUNC_100__k141_20443_141

2. L-Serine:glyoxylate aminotransferase (rxn00424_c0), EC 2.6.1.45
   Glyoxalate + L-Serine ⇌ Glycine + Hydroxypyruvate  (cytosol)

3. Glycine:2-oxoglutarate aminotransferase (rxn00275_c0), EC 2.6.1.4
   2-Oxoglutarate + Glycine ⇌ Glyoxalate + L-Glutamate  (cytosol)

4. 5,10-Methylenetetrahydrofolate:glycine hydroxymethyltransferase (rxn00692_c0), EC 2.1.2.1
   H2O + Glycine + 5-10-Methylenetetrahydrofolate ⇌ L-Serine + Tetrahydrofolate  (cytosol)
   Genes: TRUNC_100__k141_50134_90

5. 5,10-methylenetetrahydromethanopterin:glycine hydroxymethyltransferase (rxn15964_c0), EC 2.1.2.1
   L-Serine + H4MPT → H2O + Glycine + 5,10-Methylenetetrahydromethanopterin  (cytosol)
   Genes: TRUNC_100__k141_50134_90

6. glycine synthase (rxn00908_c0), EC 1.4.4.2
   NAD + Glycine + Tetrahydrofolate → CO2 + NH3 + NADH + 5-10-Methylenetetrahydrofolate  (cytosol)
   Genes: TRUNC_100__k141_21507_101

7. D-Ribulose 1,5-bisphosphate oxygenase (rxn02251_c0), EC 4.1.1.39
   O2 + D-Ribulose 1,5-bisphosphate → 2 H+ + 3-Phosphoglycerate + 2-Phosphoglycolate  (cytosol)
   Genes: TRUNC_100__k141_29874_5 and TRUNC_100__k141_29874_6

8. 2-Phospho-D-glycerate 2,3-phosphomutase (rxn01106_c0), EC 5.4.2.11
   2-Phospho-D-glycerate ⇌ 3-Phosphoglycerate  (cytosol)
   Genes: TRUNC_100__k141_33461_20 or TRUNC_100__k141_56149_14

9. 2-Phosphoglycolate phosphohydrolase (rxn00980_c0), EC 3.1.3.18
   H2O + 2-Phosphoglycolate → Phosphate + Glycolate  (cytosol)
   Genes: TRUNC_100__k141_13204_6

10. Glycolate:NAD+ oxidoreductase (rxn00512_c0), EC 1.1.1.29
   NAD + Glycolate → H+ + Glyoxalate + NADH  (cytosol)
   Genes: TRUNC_100__k141_20443_141

11. Glycolate oxidase (rxn08655_c0), EC 1.1.99.14
   Glycolate + Ubiquinone-8 → Glyoxalate + Ubiquinol-8  (cytosol)
   Genes: (TRUNC_100__k141_21507_35 or TRUNC_100__k141_29181_47) and TRUNC_100__k141_21507_36 and TRUNC_100__k141_21507_37

12. Glycolate:(FAD) 2-oxidoreductase (rxn11933_c0), EC 1.1.99.14
   H+ + FAD + Glycolate → Glyoxalate + FADH2  (cytosol)
   Genes: (TRUNC_100__k141_21507_35 or TRUNC_100__k141_29181_47) and TRUNC_100__k141_21507_36 and TRUNC_100__k141_21507_37

13. ATP:(R)-glycerate 2-phosphotransferase (rxn08647_c0), EC 2.7.1.165
   ATP + Glycerate → H+ + ADP + 2-Phospho-D-glycerate  (cytosol)
   Genes: TRUNC_100__k141_17028_12